Ubiquinone and other terpenoid-quinone biosynthesis in Anaerostipes caccae
Subsystem of 105841.0 (lanl/friendlyNets), a genome-scale metabolic model of Anaerostipes caccae. It holds 11 reactions and 5 genes.
The model file names no subsystems; reactions are grouped by the subsystem or pathway that their identifiers have in BiGG, VMH, KEGG or MetaCyc, so a group may be only a fragment of its pathway.

1. L-Tyrosine:2-oxoglutarate aminotransferase (rxn00527_c0), EC 2.6.1.1, 2.6.1.5, 2.6.1.57
   2-Oxoglutarate + L-Tyrosine <=> L-Glutamate + p-hydroxyphenylpyruvate  (cytosol)
   Genes: UBS43194.1 or UBS41260.1 or UBS43194.1 or UBS43208.1 or UBS41121.1 or UBS43193.1 or UBS43194.1

2. chorismate pyruvate-lyase (4-hydroxybenzoate-forming) (rxn00966_c0), EC 4.1.3.40
   Chorismate => 4-Hydroxybenzoate + Pyruvate  (cytosol)

3. all-trans-octaprenyl-diphosphate:4-hydroxybenzoate 3-octaprenyltransferase (rxn03893_c0), EC 2.5.1.-, 2.5.1.39
   4-Hydroxybenzoate + Farnesylfarnesylgeraniol => 3-Octaprenyl-4-hydroxybenzoate + PPi + H+  (cytosol)

4. Chorismate hydroxymutase (rxn01258_c0), EC 5.4.4.2, 5.4.99.6
   Chorismate => Isochorismate  (cytosol)

5. 2-succinyl-5-enolpyruvyl-6-hydroxy-3-cyclohexene-1-carboxylate synthase (rxn11702_c0), EC 2.2.1.9
   2-Oxoglutarate + H+ + Isochorismate => CO2 + 2-Succinyl-5-enolpyruvyl-6-hydroxy-3-cyclohexene-1-carboxylate  (cytosol)

6. 2-succinyl-6-hydroxy-2,4-cyclohexadiene-1-carboxylate synthase (rxn11703_c0), EC 4.2.99.20
   2-Succinyl-5-enolpyruvyl-6-hydroxy-3-cyclohexene-1-carboxylate => SHCHC + Pyruvate  (cytosol)

7. (1R,6R)-6-hydroxy-2-succinylcyclohexa-2,4-diene-1-carboxylate hydrolyase (2-succinylbenzoate-forming) (rxn02832_c0), EC 4.2.1.113
   SHCHC => H2O + Succinylbenzoate  (cytosol)

8. O-Succinylbenzoate:CoA ligase (AMP-forming) (rxn02831_c0), EC 6.2.1.26
   Succinylbenzoate + ATP + CoA => PPi + AMP + H+ + Succinylbenzoyl-CoA  (cytosol)

9. rxn03396 (rxn03396_c0), EC 1.14.13.-
   2-Octaprenyl-6-methoxyphenol + NADPH + O2 => H2O + NADP + H+ + 2-Octaprenyl-6-methoxy-1,4-benzoquinone  (cytosol)

10. rxn03397_c0, EC 2.1.1.201
   2-Octaprenyl-6-methoxy-1,4-benzoquinone + S-Adenosyl-L-methionine => 2-Octaprenyl-3-methyl-6-methoxy-1,4-benzoquinone + S-Adenosyl-homocysteine + H+  (cytosol)

11. 2-Octaprenyl-3-methyl-6-methoxy-1,4-benzoquinone ,NADPH2:oxygen oxidoreductase (rxn04139_c0), EC 1.14.13.-
   NADPH + O2 + H+ + 2-Octaprenyl-3-methyl-6-methoxy-1,4-benzoquinone => 2-Octaprenyl-3-methyl-5-hydroxy-6-methoxy-1,4-benzoquinone + H2O + NADP  (cytosol)